One subsystem of AGORA2 Escherichia coli Nissle 1917, a genome-scale metabolic model of Escherichia coli Nissle 1917, version 2.01: 3 reactions and 4 genes.

1. 2-Isopentenyl-diphosphate:ATP delta2-isopentenyltransferase
   ATP + Dimethylallyl diphosphate + H+ ⇌ Isopentenyladenosine-5-triphosphate + Diphosphate  (cytosol)
   Genes: WP_000764731.1 or ECOLIN_RS18300

2. O-Acetyl-L-serine acetate-lyase (adding N6-substituted adenine)
   O-Acetyl-L-serine + trans-Zeatin ⇌ Acetate + H+ + Lupinate  (cytosol)
   Genes: WP_001109213.1 or WP_001192278.1

3. 2-Isopentenyl-diphosphate:ADP delta2-isopentenyltransferase
   ADP + Dimethylallyl diphosphate + H+ ⇌ Isopnetenyladenosine-5-diphosphate + Diphosphate  (cytosol)
   Genes: WP_000764731.1 or ECOLIN_RS18300

Subsystem: Zeatin biosynthesis